Organism: Drosophila melanogaster
Category: Metabolic

Summary:
A triglyceride (TG, triacylglycerol, TAG, or triacylglyceride) is an ester derived from glycerol and three fatty acids. Triglycerides are the main constituents of body fat in humans and other animals, as well as vegetable fat (Wikipedia). De novo biosynthesis of triglycerides is also known as the phosphatidic acid pathway. All membrane-localized enzymes are coloured dark green in the image. First, dihydroxyacetone phosphate (or glycerone phosphate) from glycolysis is used by the cytoplasmic enzyme glycerol-3-phosphate dehydrogenase [NAD(+)] to synthesize sn-glycerol 3-phosphate. Second, the mitochondrial outer membrane enzyme glycerol-3-phosphate acyltransferase esterifies an acyl-group to the sn-1 position of sn-glycerol 3-phosphate to form 1-acyl-sn-glycerol 3-phosphate (lysophosphatidic acid or LPA). The next three steps are localized to the endoplasmic reticulum membrane. The enzyme 1-acyl-sn-glycerol-3-phosphate acyltransferase converts LPA into phosphatidic acid (1,2-diacyl-sn-glycerol 3-phosphate) by esterifying an acyl-group to the sn-2 position of the glycerol backbone. Next, phosphatidate phosphatase catalyzes the conversion of phosphatidic acid into diacylglycerol. Last, the enzyme diacylglycerol O-acyltransferase synthesizes triacylglycerol from diacylglycerol and a fatty acyl-CoA.

Proteins:
Putative phosphatidate phosphatase (wun, Q9V576); BcDNA.GH07066 (mino, Q9Y137); O-acyltransferase (CG8112, Q8MYW9); 1-acyl-sn-glycerol-3-phosphate acyltransferase (Agpat1, Q9VYJ4); Glycerol-3-phosphate dehydrogenase [NAD(+)], cytoplasmic (Gpdh, Q9VML0)

Metabolites:
Coenzyme A; DG(16:1(9Z)/18:1(9Z)/0:0); Dihydroxyacetone phosphate; Glycerol 3-phosphate; Hydrogen Ion; LPA(16:1(9Z)/0:0); Linoleoyl-CoA; NAD; NADH; Oleoyl-CoA; PA(16:1(9Z)/18:1(9Z)); Palmitoleyl-CoA; Phosphate; TG(16:1(9Z)/18:1(9Z)/18:2(9Z,12Z))[iso6]; Water

Steps:
1. NADH + Dihydroxyacetone phosphate + Hydrogen Ion => NAD + Glycerol 3-phosphate; enzyme: Glycerol-3-phosphate dehydrogenase [NAD(+)], cytoplasmic (Gpdh)
2. Palmitoleyl-CoA + Glycerol 3-phosphate => Coenzyme A + LPA(16:1(9Z)/0:0); enzyme: BcDNA.GH07066 (mino)
3. Transport: LPA(16:1(9Z)/0:0) [Mitochondrial Outer Membrane] => LPA(16:1(9Z)/0:0) [Endoplasmic Reticulum Membrane]
4. LPA(16:1(9Z)/0:0) + Oleoyl-CoA => PA(16:1(9Z)/18:1(9Z)) + Coenzyme A; enzyme: 1-acyl-sn-glycerol-3-phosphate acyltransferase (Agpat1)
5. PA(16:1(9Z)/18:1(9Z)) + Water => DG(16:1(9Z)/18:1(9Z)/0:0) + Phosphate; enzyme: Phosphatidate phosphatase (wun)
6. Linoleoyl-CoA + DG(16:1(9Z)/18:1(9Z)/0:0) => Coenzyme A + TG(16:1(9Z)/18:1(9Z)/18:2(9Z,12Z))[iso6]; enzyme: O-acyltransferase (CG8112)

Linked pathways:
Glycolysis via Dihydroxyacetone phosphate

Pathway: De Novo Triacylglycerol Biosynthesis TG(16:1(9Z)/18:1(9Z)/18:2(9Z,12Z)) (SMP0096016, PW097039)